One subsystem of Path2Models BMID000000141594, a genome-scale metabolic model of Pelagibacterium halotolerans (strain JCM 15775 / CGMCC 1.7692 / B2): 16 reactions and 22 genes.
The model assigns no subsystems; reactions are grouped by the KEGG pathway of their KEGG reaction, so a group may be only a fragment of its pathway. Arrows are two-way because the pipeline did not curate directions.

1. (S)-3-Hydroxybutanoyl-CoA hydro-lyase, EC 4.2.1.-, 4.2.1.116, 4.2.1.17, 4.2.1.55
   H2O + crotonoyl-CoA(4-) <=> (S)-3-hydroxybutanoyl-CoA(4-)  (intracellular)
   Genes: KKY_2525 or KKY_3111 or KKY_2680 or MetaCyc_GJXT_151_MONOMER or MetaCyc_GJXT_153_MONOMER or MetaCyc_GJXT_2316_MONOMER or MetaCyc_GJXT_2675_MONOMER
   KEGG R03026

2. 2-pyrone-4,6-dicarboxylate lactonohydrolase, EC 3.1.1.57
   H(+) + (1E)-4-oxobut-1-ene-1,2,4-tricarboxylate <=> 2-oxo-2H-pyran-4,6-dicarboxylate + H2O  (intracellular)
   Genes: KKY_3753 or MetaCyc_GJXT_3745_MONOMER
   KEGG R04277

3. 4-carboxy-2-hydroxymuconate semialdehyde hemiacetal:NADP+ 2-oxidoreductase, EC 1.1.1.312, 1.2.1.45
   H(+) + 2-oxo-2H-pyran-4,6-dicarboxylate + NADPH <=> 4-carboxy-2-hydroxymuconate semialdehyde hemiacetal + NADP(+)  (intracellular)
   KEGG R04279

4. 2-Hydroxy-2-hydropyrone-4,6-dicarboxylate lyase (decyclizing), EC 5.5.1.1
   4-carboxy-2-hydroxymuconate semialdehyde hemiacetal <=> 4-Carboxy-2-hydroxymuconate semialdehyde  (intracellular)
   KEGG R04489

5. Protocatechuate:oxygen 4,5-oxidoreductase (decyclizing), EC 1.13.11.8
   H(+) + 4-Carboxy-2-hydroxymuconate semialdehyde <=> 3,4-dihydroxybenzoate + dioxygen  (intracellular)
   Genes: MetaCyc_GJXT_2534_MONOMER
   KEGG R01632

6. Anthranilate,NADH:oxygen oxidoreductase (1,2-hydroxylating, deaminating, decarboxylating), EC 1.14.12.1
   3 H(+) + NADH(2-) + anthranilate + dioxygen <=> CO(2) + NH4(+) + catechol + NAD(+)  (intracellular)
   Genes: KKY_2640 or KKY_2641
   KEGG R00823

7. Anthranilate,NADPH:oxygen oxidoreductase (1,2-hydroxylating, deaminating, decarboxylating), EC 1.14.12.1
   3 H(+) + anthranilate + dioxygen + NADPH <=> CO(2) + NH4(+) + catechol + NADP(+)  (intracellular)
   Genes: KKY_2640 or KKY_2641
   KEGG R00825

8. phenol,NADPH:oxogen oxidoreductase (2-hydroxylating), EC 1.14.13.7
   H(+) + phenol + dioxygen + NADPH <=> catechol + H2O + NADP(+)  (intracellular)
   Genes: KKY_2081
   KEGG R00815

9. benzoate,NADPH:oxygen oxidoreductase (4-hydroxylating), EC 1.14.13.12
   H(+) + benzoate + dioxygen + NADPH <=> 4-hydroxybenzoate + H2O + NADP(+)  (intracellular)
   Genes: MetaCyc_GJXT_1715_MONOMER
   KEGG R01295

10. 4-Hydroxybenzoate:CoA ligase (AMP-forming), EC 6.2.1.27
   diphosphate(3-) + AMP + 4-hydroxybenzoyl-CoA(4-) <=> CoA + 4-hydroxybenzoate + ATP  (intracellular)
   Genes: KKY_2322
   KEGG R01300

11. benzoylformate carboxy-lyase (benzaldehyde-forming), EC 4.1.1.7
   H(+) + phenylglyoxylate <=> CO(2) + benzaldehyde  (intracellular)
   Genes: KKY_2549
   KEGG R01764

12. 4-Hydroxybenzoylformate carboxy-lyase, EC 4.1.1.7
   H(+) + 4-hydroxyphenylglyoxylate <=> CO(2) + 4-hydroxybenzaldehyde  (intracellular)
   Genes: KKY_2549
   KEGG R02672

13. Nitrile aminohydrolase, EC 3.5.5.1, 3.5.5.5, 3.5.5.7
   2 H2O + benzonitrile <=> NH4(+) + benzoate  (intracellular)
   Genes: KKY_3824
   KEGG R05591

14. benzoate:CoA ligase (AMP-forming), EC 6.2.1.25
   diphosphate(3-) + AMP + benzoyl-CoA <=> CoA + benzoate + ATP  (intracellular)
   Genes: MetaCyc_GJXT_1906_MONOMER
   KEGG R01422

15. 4-Nitrophenyl phosphate phosphohydrolase, EC 3.1.3.1, 3.1.3.2, 3.1.3.41
   H2O + 4-nitrophenyl phosphate <=> H(+) + 4-nitrophenolate + phosphate  (intracellular)
   Genes: KKY_338 or KKY_693
   KEGG R03024

16. mandelate racemase, EC 5.1.2.2
   (S)-mandelate <=> (R)-mandelate  (intracellular)
   Genes: MetaCyc_GJXT_3018_MONOMER or MetaCyc_GJXT_3019_MONOMER
   KEGG R03791

Genes: KKY_2525, KKY_3111, KKY_2680, MetaCyc_GJXT_151_MONOMER, MetaCyc_GJXT_153_MONOMER, MetaCyc_GJXT_2316_MONOMER, MetaCyc_GJXT_2675_MONOMER, KKY_3753, MetaCyc_GJXT_3745_MONOMER, KKY_338, KKY_693, KKY_2640, KKY_2641, KKY_2081, KKY_3824, KKY_2549, KKY_2322, MetaCyc_GJXT_1906_MONOMER, MetaCyc_GJXT_1715_MONOMER, MetaCyc_GJXT_2534_MONOMER, MetaCyc_GJXT_3018_MONOMER, MetaCyc_GJXT_3019_MONOMER

Subsystem: Aminobenzoate degradation